Pathway: Pyruvate metabolism - Streptococcus pneumoniae SPN994039 (serotype 3)
KEGG pathway spno00620
Organism: Streptococcus pneumoniae SPN994039 (serotype 3) (Prokaryotes > Bacteria > Bacilli > Streptococcus)
Genes are placed on KEGG's reference pathway by orthology. The organism may not use every step.
Class: Metabolism > Carbohydrate metabolism

[Pyruvate oxidation, pyruvate => acetyl-CoA (module M00307, complete in this genome)]
(1) Pyruvate + Thiamin diphosphate => 2-(alpha-Hydroxyethyl)thiamine diphosphate. Pyruvate + Thiamin diphosphate <=> 2-(alpha-Hydroxyethyl)thiamine diphosphate + CO2 (R00014, EC 1.2.4.1). Catalysed by pyruvate dehydrogenase E1 component subunit alpha: pdhA (SPN994039_10380); pyruvate dehydrogenase E1 component subunit beta: pdhB (SPN994039_10370).
(2) 2-(alpha-Hydroxyethyl)thiamine diphosphate + Enzyme N6-(lipoyl)lysine <=> [Dihydrolipoyllysine-residue acetyltransferase] S-acetyldihydrolipoyllysine + Thiamin diphosphate (R03270, EC 1.2.4.1). Catalysed by pyruvate dehydrogenase E1 component subunit alpha: pdhA; pyruvate dehydrogenase E1 component subunit beta: pdhB.
(3) [Dihydrolipoyllysine-residue acetyltransferase] S-acetyldihydrolipoyllysine <=> Acetyl-CoA + Enzyme N6-(dihydrolipoyl)lysine. Acetyl-CoA + Enzyme N6-(dihydrolipoyl)lysine <=> CoA + [Dihydrolipoyllysine-residue acetyltransferase] S-acetyldihydrolipoyllysine (R02569, EC 2.3.1.12). Catalysed by pyruvate dehydrogenase E2 component (dihydrolipoyllysine-residue acetyltransferase): acoC (SPN994039_10360).
  Alternative to steps 1-3: Pyruvate => Acetyl-CoA. Pyruvate + CoA + NAD+ <=> Acetyl-CoA + CO2 + NADH + H+ (R00209, EC 1.2.1.104). Catalysed by pyruvate dehydrogenase E1 component subunit alpha: pdhA; pyruvate dehydrogenase E1 component subunit beta: pdhB; dihydrolipoyl dehydrogenase: acoL (SPN994039_10350); pyruvate dehydrogenase E2 component (dihydrolipoyllysine-residue acetyltransferase): acoC.
(4) Enzyme N6-(dihydrolipoyl)lysine <=> Enzyme N6-(lipoyl)lysine. Enzyme N6-(dihydrolipoyl)lysine + NAD+ <=> Enzyme N6-(lipoyl)lysine + NADH + H+ (R07618, EC 1.8.1.4). Catalysed by dihydrolipoyl dehydrogenase: acoL.

[Phosphate acetyltransferase-acetate kinase pathway, acetyl-CoA => acetate (module M00579, complete in this genome)]
(1) Acetyl-CoA <=> Acetyl phosphate. Acetyl-CoA + Orthophosphate <=> CoA + Acetyl phosphate (R00230, EC 2.3.1.8). Catalysed by phosphate acetyltransferase: pta (SPN994039_09990).
(2) Acetyl phosphate <=> Acetate. ATP + Acetate <=> ADP + Acetyl phosphate (R00315, EC 2.7.2.1). Catalysed by acetate kinase: ackA (SPN994039_17940).

[Further reactions]
  Phosphoenolpyruvate => Oxaloacetate. Orthophosphate + Oxaloacetate <=> H2O + Phosphoenolpyruvate + CO2 (R00345, EC 4.1.1.31). Catalysed by phosphoenolpyruvate carboxylase: ppc (SPN994039_09690).
  Phosphoenolpyruvate => Pyruvate. ATP + Pyruvate <=> ADP + Phosphoenolpyruvate (R00200, EC 2.7.1.40). Catalysed by pyruvate kinase: pyk (SPN994039_07950).
  Pyruvate => Acetyl phosphate. Pyruvate + Orthophosphate + Oxygen <=> Acetyl phosphate + Hydrogen peroxide + CO2 (R00207, EC 1.2.3.3). Catalysed by pyruvate oxidase: spxB (SPN994039_06530).
  Acetyl phosphate => Acetate. Acetyl phosphate + H2O <=> Acetate + Orthophosphate (R00317, EC 3.6.1.7). Catalysed by acylphosphatase: SPN994039_17270.
  Acetyl-CoA + Formate <=> Pyruvate. Acetyl-CoA + Formate <=> CoA + Pyruvate (R00212, EC 2.3.1.54). Catalysed by formate C-acetyltransferase: pfl (SPN994039_04360).
  Acetyl-CoA => Malonyl-CoA. ATP + Acetyl-CoA + HCO3- <=> ADP + Orthophosphate + Malonyl-CoA (R00742, EC 6.4.1.2). Catalysed by acetyl-CoA carboxylase, biotin carboxylase subunit: accC (SPN994039_04060); acetyl-CoA carboxylase carboxyl transferase subunit alpha: accA (SPN994039_04080); acetyl-CoA carboxylase carboxyl transferase subunit beta: accD (SPN994039_04070); acetyl-CoA carboxylase biotin carboxyl carrier protein: fabE (SPN994039_04040).
  Phosphoenolpyruvate => Pyruvate. Nucleoside triphosphate + Pyruvate <=> NDP + Phosphoenolpyruvate (R02320, EC 2.7.1.40). Catalysed by pyruvate kinase: pyk.
  (S)-Lactate <=> Pyruvate. (S)-Lactate + NAD+ <=> Pyruvate + NADH + H+ (R00703, EC 1.1.1.27). Catalysed by L-lactate dehydrogenase: ldh (SPN994039_10810).
  Acetaldehyde <=> Acetyl-CoA. Acetaldehyde + CoA + NAD+ <=> Acetyl-CoA + NADH + H+ (R00228, EC 1.2.1.10). Catalysed by acetaldehyde dehydrogenase / alcohol dehydrogenase: adhE (SPN994039_17770).
  Ethanol <=> Acetaldehyde. Ethanol + NAD+ <=> Acetaldehyde + NADH + H+ (R00754, EC 1.1.1.1). Catalysed by acetaldehyde dehydrogenase / alcohol dehydrogenase: adhE; alcohol dehydrogenase, propanol-preferring: adhP (SPN994039_02980).
  (R)-S-Lactoylglutathione => (R)-Lactate. (R)-S-Lactoylglutathione + H2O <=> Glutathione + (R)-Lactate (R01736, EC 3.1.2.6). Catalysed by hydroxyacylglutathione hydrolase: SPN994039_14320.
  (R)-S-Lactoylglutathione <=> Methylglyoxal. (R)-S-Lactoylglutathione <=> Glutathione + Methylglyoxal (R02530, EC 4.4.1.5). Catalysed by lactoylglutathione lyase: gloA (SPN994039_08520).

[Compounds on the reference map, across all species]
Pyruvate; Acetyl-CoA; Acetate; Oxaloacetate; Succinate; Formate; Thiamin diphosphate; Phosphoenolpyruvate; Malonyl-CoA; Acetaldehyde; Fumarate; (S)-Malate; (S)-Lactate; Acetyl phosphate; (R)-Lactate; Acetoacetyl-CoA; (S)-Lactaldehyde; Ethanol; Methylglyoxal; (R)-Lactaldehyde; (R)-2-Hydroxybutane-1,2,4-tricarboxylate; (R)-2-Ethylmalate; alpha-Isopropylmalate; Acetylenedicarboxylate; (R)-S-Lactoylglutathione; 2-Hydroxyethylenedicarboxylate; 2-(alpha-Hydroxyethyl)thiamine diphosphate; Acetyl adenylate; 2-Propylmalate; Enzyme N6-(lipoyl)lysine; Enzyme N6-(dihydrolipoyl)lysine; [Dihydrolipoyllysine-residue acetyltransferase] S-acetyldihydrolipoyllysine

[Modules complete in this genome]
  Phosphate acetyltransferase-acetate kinase pathway, acetyl-CoA => acetate (M00579)
  Pyruvate oxidation, pyruvate => acetyl-CoA (M00307)

[Related pathways]
  Glycolysis / Gluconeogenesis; Citrate cycle (TCA cycle); Fatty acid biosynthesis; Alanine, aspartate and glutamate metabolism; Glycine, serine and threonine metabolism; Valine, leucine and isoleucine biosynthesis; Lysine biosynthesis; Glyoxylate and dicarboxylate metabolism; Propanoate metabolism; Butanoate metabolism; Nicotinate and nicotinamide metabolism
